AGORA2 Staphylococcus aureus subsp aureus CIG2018: Butanoate metabolism
Organism: Staphylococcus aureus subsp aureus CIG2018
5 reactions and 5 genes.

- (S)-2-Acetolactate + proton -> (R)-Acetoin + Carbon dioxide in the cytosol. acetolactate decarboxylase (EC 4.1.1.5), encoded by DH52_RS03775 or DH52_RS05900.
- (R)-Acetoin + Coenzyme A + Nicotinamide adenine dinucleotide <-> Acetaldehyde + Acetyl-CoA + proton + Nicotinamide adenine dinucleotide - reduced in the cytosol. acetoin dehydrogenase complex (EC 2.3.1.190), no gene assigned.
- R R 2 3 Butanediol + Nicotinamide adenine dinucleotide <-> (R)-Acetoin + proton + Nicotinamide adenine dinucleotide - reduced in the cytosol. R R butanediol dehydrogenase (EC 1.1.1.4), encoded by DH52_RS07070.
- crotonoyl-CoA(4-) + proton + Nicotinamide adenine dinucleotide - reduced <-> Butanoyl-CoA + Nicotinamide adenine dinucleotide in the cytosol. acyl-CoA dehydrogenase (butanoyl-CoA) (EC 1.3.8.1), encoded by DH52_RS04195 or DH52_RS07330.
- proton + trans-Hex-2-enoyl-CoA + Nicotinamide adenine dinucleotide - reduced <-> Hexanoyl-CoA (n-C6:0CoA) + Nicotinamide adenine dinucleotide in the cytosol. acyl-CoA dehydrogenase (hexanoyl-CoA) (EC 1.3.8.1), encoded by DH52_RS07330 or DH52_RS04195.